One subsystem of MegaModel for ASV00895 from 2 GCFs (ModelSEED/ProjectNotebooks), a genome-scale metabolic model of an organism or community that the file does not name: 121 reactions and 14 genes (part 2 of 2).
The model file names no subsystems; reactions are grouped by the subsystem or pathway that their identifiers have in BiGG, VMH, KEGG or MetaCyc, so a group may be only a fragment of its pathway.

63. 1-tetradecanoyl-sn-glycerol 3-phosphate O-acyltransferase (n-C14:0), EC 2.3.1.51
   1-tetradecanoyl-sn-glycerol 3-phosphate + Myristoyl-ACP (n-C14:0ACP) => acyl carrier protein + 1,2-ditetradecanoyl-sn-glycerol 3-phosphate  (cytosol)
   Genes: Curtobacterium_flaccumfaciens_MEB126__.RAST.CDS.1493 or Curtobacterium_flaccumfaciens_MEB126__.RAST.CDS.3455 or Curtobacterium_flaccumfaciens_MEB126__.RAST.CDS.2307

64. 1-tetradec-7-enoyl-sn-glycerol 3-phosphate O-acyltransferase (n-C14:1), EC 2.3.1.51
   1-tetradec-7-enoyl-sn-glycerol 3-phosphate + cis-tetradec-7-enoyl-[acyl-carrier protein] (n-C14:1) => 1,2-ditetradec-7-enoyl-sn-glycerol 3-phosphate + acyl carrier protein  (cytosol)
   Genes: Curtobacterium_flaccumfaciens_MEB126__.RAST.CDS.1493 or Curtobacterium_flaccumfaciens_MEB126__.RAST.CDS.3455 or Curtobacterium_flaccumfaciens_MEB126__.RAST.CDS.2307

65. CDP-diacylglycerol synthetase (n-C14:1), EC 2.7.7.41
   CTP + H+ + 1,2-ditetradec-7-enoyl-sn-glycerol 3-phosphate => CDP-1,2-ditetradec-7-enoylglycerol + Diphosphate  (cytosol)
   Genes: Curtobacterium_flaccumfaciens_MEB126__.RAST.CDS.1451

66. Phosphatidylglycerol synthase (n-C14:1), EC 2.7.8.5
   CDP-1,2-ditetradec-7-enoylglycerol + Glycerol 3-phosphate => Phosphatidylglycerophosphate (ditetradec-7-enoyl, n-C14:1) + CMP + H+  (cytosol)
   Genes: Curtobacterium_flaccumfaciens_MEB126__.RAST.CDS.1056 or Curtobacterium_flaccumfaciens_MEB126__.RAST.CDS.370 or Curtobacterium_flaccumfaciens_MEB126__.RAST.CDS.2045

67. 1-hexadecanoyl-sn-glycerol 3-phosphate O-acyltransferase (n-C16:0), EC 2.3.1.51
   1-hexadecanoyl-sn-glycerol 3-phosphate + Palmitoyl-ACP (n-C16:0ACP) => acyl carrier protein + 1,2-dihexadecanoyl-sn-glycerol 3-phosphate  (cytosol)
   Genes: Curtobacterium_flaccumfaciens_MEB126__.RAST.CDS.1493 or Curtobacterium_flaccumfaciens_MEB126__.RAST.CDS.2307 or Curtobacterium_flaccumfaciens_MEB126__.RAST.CDS.3455

68. 1-hexadec-7-enoyl-sn-glycerol 3-phosphate O-acyltransferase (n-C16:1), EC 2.3.1.51
   1-hexadec-9-enoyl-sn-glycerol 3-phosphate + cis-hexadec-9-enoyl-[acyl-carrier protein] (n-C16:1) => 1,2-dihexadec-9-enoyl-sn-glycerol 3-phosphate + acyl carrier protein  (cytosol)
   Genes: Curtobacterium_flaccumfaciens_MEB126__.RAST.CDS.1493 or Curtobacterium_flaccumfaciens_MEB126__.RAST.CDS.2307 or Curtobacterium_flaccumfaciens_MEB126__.RAST.CDS.3455

69. CDP-diacylglycerol synthetase (n-C16:1), EC 2.7.7.41
   CTP + H+ + 1,2-dihexadec-9-enoyl-sn-glycerol 3-phosphate => CDP-1,2-dihexadec-9-enoylglycerol + Diphosphate  (cytosol)
   Genes: Curtobacterium_flaccumfaciens_MEB126__.RAST.CDS.1451

70. Phosphatidylglycerol synthase (n-C16:1), EC 2.7.8.5
   CDP-1,2-dihexadec-9-enoylglycerol + Glycerol 3-phosphate => Phosphatidylglycerophosphate (dihexadec-9-enoyl, n-C16:1) + CMP + H+  (cytosol)
   Genes: Curtobacterium_flaccumfaciens_MEB126__.RAST.CDS.2045 or Curtobacterium_flaccumfaciens_MEB126__.RAST.CDS.370 or Curtobacterium_flaccumfaciens_MEB126__.RAST.CDS.1056

71. 1-octadec-7-enoyl-sn-glycerol 3-phosphate O-acyltransferase (n-C18:1), EC 2.3.1.51
   1-octadec-11-enoyl-sn-glycerol 3-phosphate + cis-octadec-11-enoyl-[acyl-carrier protein] (n-C18:1) => 1,2-dioctadec-11-enoyl-sn-glycerol 3-phosphate + acyl carrier protein  (cytosol)
   Genes: Curtobacterium_flaccumfaciens_MEB126__.RAST.CDS.1493 or Curtobacterium_flaccumfaciens_MEB126__.RAST.CDS.3455 or Curtobacterium_flaccumfaciens_MEB126__.RAST.CDS.2307

72. CDP-diacylglycerol synthetase (n-C18:1), EC 2.7.7.41
   CTP + H+ + 1,2-dioctadec-11-enoyl-sn-glycerol 3-phosphate => CDP-1,2-dioctadec-11-enoylglycerol + Diphosphate  (cytosol)
   Genes: Curtobacterium_flaccumfaciens_MEB126__.RAST.CDS.1451

73. Phosphatidylglycerol synthase (n-C18:1), EC 2.7.8.5
   CDP-1,2-dioctadec-11-enoylglycerol + Glycerol 3-phosphate => Phosphatidylglycerophosphate (dioctadec-11-enoyl, n-C18:1) + CMP + H+  (cytosol)
   Genes: Curtobacterium_flaccumfaciens_MEB126__.RAST.CDS.1056 or Curtobacterium_flaccumfaciens_MEB126__.RAST.CDS.2045 or Curtobacterium_flaccumfaciens_MEB126__.RAST.CDS.370

74. Glycerophosphodiester Phosphodiesterase (Glycerophosphocholine), EC 3.1.4.2, 3.1.4.46
   sn-Glycero-3-phosphocholine + H2O => Choline + Glycerol 3-phosphate + H+  (cytosol)
   Genes: Curtobacterium_flaccumfaciens_MEB126__.RAST.CDS.1526 or Curtobacterium_flaccumfaciens_MEB126__.RAST.CDS.3210

75. glycerol-3-phosphate acyltransferase (C18:0), EC 2.3.1.15
   Glycerol 3-phosphate + Octadecanoyl-ACP (n-C18:0ACP) => 1-octadecanoyl-sn-glycerol 3-phosphate + acyl carrier protein  (cytosol)

76. 1-octadecanoyl-sn-glycerol 3-phosphate O-acyltransferase (n-C18:0), EC 2.3.1.51
   Octadecanoyl-ACP (n-C18:0ACP) + 1-octadecanoyl-sn-glycerol 3-phosphate => acyl carrier protein + 1,2-dioctadecanoyl-sn-glycerol 3-phosphate  (cytosol)
   Genes: Curtobacterium_flaccumfaciens_MEB126__.RAST.CDS.1493 or Curtobacterium_flaccumfaciens_MEB126__.RAST.CDS.3455 or Curtobacterium_flaccumfaciens_MEB126__.RAST.CDS.2307

77. Lysophospholipase L1 (2-acylglycerophosphotidate, n-C18:0), EC 3.1.1.5
   1-octadecanoyl-sn-glycerol 3-phosphate + H2O => Glycerol 3-phosphate + H+ + octadecanoate (n-C18:0)  (cytosol)
   Genes: Curtobacterium_flaccumfaciens_MEB126__.RAST.CDS.2457 or Curtobacterium_flaccumfaciens_MEB126__.RAST.CDS.3443

78. Glycerol-3-Phosphate Dehydrogenase (NAD), EC 1.1.1.94
   Glycerol 3-phosphate + NAD+ <=> Dihydroxyacetone phosphate + H+ + NADH  (cytosol)
   Genes: Curtobacterium_flaccumfaciens_MEB126__.RAST.CDS.1492

79. Lysophospholipase L1 (2-acylglycerophosphotidate, n-C12:0), EC 3.1.1.5
   1-acyl-sn-glycerol 3-phosphate(2-) + H2O => laurate + Glycerol 3-phosphate + H+  (cytosol)
   Genes: Curtobacterium_flaccumfaciens_MEB126__.RAST.CDS.3443 or Curtobacterium_flaccumfaciens_MEB126__.RAST.CDS.2457

80. Lysophospholipase L1 (2-acylglycerophosphotidate, n-C14:0), EC 3.1.1.5
   1-tetradecanoyl-sn-glycerol 3-phosphate + H2O => tetradecanoate (n-C14:0) + Glycerol 3-phosphate + H+  (cytosol)
   Genes: Curtobacterium_flaccumfaciens_MEB126__.RAST.CDS.2457 or Curtobacterium_flaccumfaciens_MEB126__.RAST.CDS.3443

81. Lysophospholipase L1 (2-acylglycerophosphotidate, n-C14:1), EC 3.1.1.5
   1-tetradec-7-enoyl-sn-glycerol 3-phosphate + H2O => tetradecenoate (n-C14:1) + Glycerol 3-phosphate + H+  (cytosol)
   Genes: Curtobacterium_flaccumfaciens_MEB126__.RAST.CDS.3443 or Curtobacterium_flaccumfaciens_MEB126__.RAST.CDS.2457

82. Lysophospholipase L1 (2-acylglycerophosphotidate, n-C16:0), EC 3.1.1.5
   1-hexadecanoyl-sn-glycerol 3-phosphate + H2O => Glycerol 3-phosphate + H+ + Hexadecanoate (n-C16:0)  (cytosol)
   Genes: Curtobacterium_flaccumfaciens_MEB126__.RAST.CDS.3443 or Curtobacterium_flaccumfaciens_MEB126__.RAST.CDS.2457

83. Lysophospholipase L1 (2-acylglycerophosphotidate, n-C16:1), EC 3.1.1.5
   1-hexadec-9-enoyl-sn-glycerol 3-phosphate + H2O => Glycerol 3-phosphate + H+ + Hexadecenoate (n-C16:1)  (cytosol)
   Genes: Curtobacterium_flaccumfaciens_MEB126__.RAST.CDS.3443 or Curtobacterium_flaccumfaciens_MEB126__.RAST.CDS.2457

84. Lysophospholipase L1 (2-acylglycerophosphotidate, n-C18:1), EC 3.1.1.5
   1-octadec-11-enoyl-sn-glycerol 3-phosphate + H2O => Glycerol 3-phosphate + H+ + octadecenoate (n-C18:1)  (cytosol)
   Genes: Curtobacterium_flaccumfaciens_MEB126__.RAST.CDS.3443 or Curtobacterium_flaccumfaciens_MEB126__.RAST.CDS.2457

85. Lysophospholipase L1 (2-acylglycerophosphoethanolamine, n-C12:0), EC 3.1.1.5
   1-Acyl-sn-glycero-3-phosphoethanolamine (n-C12:0) + H2O => laurate + sn-Glycero-3-phosphoethanolamine + H+  (cytosol)
   Genes: Curtobacterium_flaccumfaciens_MEB126__.RAST.CDS.3443 or Curtobacterium_flaccumfaciens_MEB126__.RAST.CDS.2457

86. Glycerophosphodiester phosphodiesterase (Glycerophosphoethanolamine), EC 3.1.4.46
   sn-Glycero-3-phosphoethanolamine + H2O => Ethanolamine + Glycerol 3-phosphate + H+  (cytosol)
   Genes: Curtobacterium_flaccumfaciens_MEB126__.RAST.CDS.3210 or Curtobacterium_flaccumfaciens_MEB126__.RAST.CDS.1526

87. Lysophospholipase L1 (2-acylglycerophosphoethanolamine, n-C14:0), EC 3.1.1.5
   1-Acyl-sn-glycero-3-phosphoethanolamine (n-C14:0) + H2O => sn-Glycero-3-phosphoethanolamine + H+ + tetradecanoate (n-C14:0)  (cytosol)
   Genes: Curtobacterium_flaccumfaciens_MEB126__.RAST.CDS.3443 or Curtobacterium_flaccumfaciens_MEB126__.RAST.CDS.2457

88. Lysophospholipase L1 (2-acylglycerophosphoethanolamine, n-C14:1), EC 3.1.1.5
   1-Acyl-sn-glycero-3-phosphoethanolamine (n-C14:1) + H2O => sn-Glycero-3-phosphoethanolamine + H+ + tetradecenoate (n-C14:1)  (cytosol)
   Genes: Curtobacterium_flaccumfaciens_MEB126__.RAST.CDS.3443 or Curtobacterium_flaccumfaciens_MEB126__.RAST.CDS.2457

89. Lysophospholipase L1 (2-acylglycerophosphoethanolamine, n-C16:0), EC 3.1.1.5
   1-Acyl-sn-glycero-3-phosphoethanolamine (n-C16:0) + H2O => sn-Glycero-3-phosphoethanolamine + H+ + Hexadecanoate (n-C16:0)  (cytosol)
   Genes: Curtobacterium_flaccumfaciens_MEB126__.RAST.CDS.2457 or Curtobacterium_flaccumfaciens_MEB126__.RAST.CDS.3443

90. Lysophospholipase L1 (2-acylglycerophosphoethanolamine, n-C16:1), EC 3.1.1.5
   1-Acyl-sn-glycero-3-phosphoethanolamine (n-C16:1) + H2O => sn-Glycero-3-phosphoethanolamine + H+ + Hexadecenoate (n-C16:1)  (cytosol)
   Genes: Curtobacterium_flaccumfaciens_MEB126__.RAST.CDS.2457 or Curtobacterium_flaccumfaciens_MEB126__.RAST.CDS.3443

91. Lysophospholipase L1 (2-acylglycerophosphoethanolamine, n-C18:0), EC 3.1.1.5
   1-Acyl-sn-glycero-3-phosphoethanolamine (n-C18:0) + H2O => sn-Glycero-3-phosphoethanolamine + H+ + octadecanoate (n-C18:0)  (cytosol)
   Genes: Curtobacterium_flaccumfaciens_MEB126__.RAST.CDS.2457 or Curtobacterium_flaccumfaciens_MEB126__.RAST.CDS.3443

92. Lysophospholipase L1 (2-acylglycerophosphoethanolamine, n-C18:1), EC 3.1.1.5
   1-Acyl-sn-glycero-3-phosphoethanolamine (n-C18:1) + H2O => sn-Glycero-3-phosphoethanolamine + H+ + octadecenoate (n-C18:1)  (cytosol)
   Genes: Curtobacterium_flaccumfaciens_MEB126__.RAST.CDS.2457 or Curtobacterium_flaccumfaciens_MEB126__.RAST.CDS.3443

93. Lysophospholipase L1 (2-acylglycerophosphoglycerol, n-C12:0), EC 3.1.1.5
   1-Acyl-sn-glycero-3-phosphoglycerol (n-C12:0) + H2O => laurate + Glycerophosphoglycerol + H+  (cytosol)
   Genes: Curtobacterium_flaccumfaciens_MEB126__.RAST.CDS.3443 or Curtobacterium_flaccumfaciens_MEB126__.RAST.CDS.2457

94. Glycerophosphodiester phosphodiesterase (Glycerophosphoglycerol), EC 3.1.4.46
   Glycerophosphoglycerol + H2O => Glycerol 3-phosphate + Glycerol + H+  (cytosol)
   Genes: Curtobacterium_flaccumfaciens_MEB126__.RAST.CDS.3210 or Curtobacterium_flaccumfaciens_MEB126__.RAST.CDS.1526

95. Lysophospholipase L1 (2-acylglycerophosphoglycerol, n-C14:0), EC 3.1.1.5
   1-Acyl-sn-glycero-3-phosphoglycerol (n-C14:0) + H2O => Glycerophosphoglycerol + H+ + tetradecanoate (n-C14:0)  (cytosol)
   Genes: Curtobacterium_flaccumfaciens_MEB126__.RAST.CDS.2457 or Curtobacterium_flaccumfaciens_MEB126__.RAST.CDS.3443

96. Lysophospholipase L1 (2-acylglycerophosphoglycerol, n-C14:1), EC 3.1.1.5
   1-Acyl-sn-glycero-3-phosphoglycerol (n-C14:1) + H2O => Glycerophosphoglycerol + H+ + tetradecenoate (n-C14:1)  (cytosol)
   Genes: Curtobacterium_flaccumfaciens_MEB126__.RAST.CDS.3443 or Curtobacterium_flaccumfaciens_MEB126__.RAST.CDS.2457

97. Lysophospholipase L1 (2-acylglycerophosphoglycerol, n-C16:0), EC 3.1.1.5
   1-Acyl-sn-glycero-3-phosphoglycerol (n-C16:0) + H2O => Glycerophosphoglycerol + H+ + Hexadecanoate (n-C16:0)  (cytosol)
   Genes: Curtobacterium_flaccumfaciens_MEB126__.RAST.CDS.3443 or Curtobacterium_flaccumfaciens_MEB126__.RAST.CDS.2457

98. Lysophospholipase L1 (2-acylglycerophosphoglycerol, n-C16:1), EC 3.1.1.5
   1-Acyl-sn-glycero-3-phosphoglycerol (n-C16:1) + H2O => Glycerophosphoglycerol + H+ + Hexadecenoate (n-C16:1)  (cytosol)
   Genes: Curtobacterium_flaccumfaciens_MEB126__.RAST.CDS.3443 or Curtobacterium_flaccumfaciens_MEB126__.RAST.CDS.2457

99. Lysophospholipase L1 (2-acylglycerophosphoglycerol, n-C18:0), EC 3.1.1.5
   1-Acyl-sn-glycero-3-phosphoglycerol (n-C18:0) + H2O => Glycerophosphoglycerol + H+ + octadecanoate (n-C18:0)  (cytosol)
   Genes: Curtobacterium_flaccumfaciens_MEB126__.RAST.CDS.2457 or Curtobacterium_flaccumfaciens_MEB126__.RAST.CDS.3443

100. Lysophospholipase L1 (2-acylglycerophosphoglycerol, n-C18:1), EC 3.1.1.5
   1-Acyl-sn-glycero-3-phosphoglycerol (n-C18:1) + H2O => Glycerophosphoglycerol + H+ + octadecenoate (n-C18:1)  (cytosol)
   Genes: Curtobacterium_flaccumfaciens_MEB126__.RAST.CDS.2457 or Curtobacterium_flaccumfaciens_MEB126__.RAST.CDS.3443

101. Lysophospholipase L2 (2-acylglycerophosphotidate, n-C12:0), EC 3.1.1.5
   2-dodecanoyl-sn-glycerol 3-phosphate + H2O => laurate + Glycerol 3-phosphate + 2 H+  (cytosol)
   Genes: Curtobacterium_flaccumfaciens_MEB126__.RAST.CDS.3443 or Curtobacterium_flaccumfaciens_MEB126__.RAST.CDS.2457

102. Lysophospholipase L2 (2-acylglycerophosphotidate, n-C14:0), EC 3.1.1.5
   2-tetradecanoyl-sn-glycerol 3-phosphate + H2O => Glycerol 3-phosphate + 2 H+ + tetradecanoate (n-C14:0)  (cytosol)
   Genes: Curtobacterium_flaccumfaciens_MEB126__.RAST.CDS.3443 or Curtobacterium_flaccumfaciens_MEB126__.RAST.CDS.2457

103. Lysophospholipase L2 (2-acylglycerophosphotidate, n-C14:1), EC 3.1.1.5
   2-tetradec-7-enoyl-sn-glycerol 3-phosphate + H2O => Glycerol 3-phosphate + 2 H+ + tetradecenoate (n-C14:1)  (cytosol)
   Genes: Curtobacterium_flaccumfaciens_MEB126__.RAST.CDS.3443 or Curtobacterium_flaccumfaciens_MEB126__.RAST.CDS.2457

104. Lysophospholipase L2 (2-acylglycerophosphotidate, n-C16:0), EC 3.1.1.5
   2-hexadecanoyl-sn-glycerol 3-phosphate + H2O => Glycerol 3-phosphate + 2 H+ + Hexadecanoate (n-C16:0)  (cytosol)
   Genes: Curtobacterium_flaccumfaciens_MEB126__.RAST.CDS.2457 or Curtobacterium_flaccumfaciens_MEB126__.RAST.CDS.3443

105. Lysophospholipase L2 (2-acylglycerophosphotidate, n-C16:1), EC 3.1.1.5
   2-hexadec-9-enoyl-sn-glycerol 3-phosphate + H2O => Glycerol 3-phosphate + 2 H+ + Hexadecenoate (n-C16:1)  (cytosol)
   Genes: Curtobacterium_flaccumfaciens_MEB126__.RAST.CDS.2457 or Curtobacterium_flaccumfaciens_MEB126__.RAST.CDS.3443

106. Lysophospholipase L2 (2-acylglycerophosphotidate, n-C18:0), EC 3.1.1.5
   2-octadecanoyl-sn-glycerol 3-phosphate + H2O => Glycerol 3-phosphate + 2 H+ + octadecanoate (n-C18:0)  (cytosol)
   Genes: Curtobacterium_flaccumfaciens_MEB126__.RAST.CDS.3443 or Curtobacterium_flaccumfaciens_MEB126__.RAST.CDS.2457

107. Lysophospholipase L2 (2-acylglycerophosphotidate, n-C18:1), EC 3.1.1.5
   2-octadec-11-enoyl-sn-glycerol 3-phosphate + H2O => Glycerol 3-phosphate + 2 H+ + octadecenoate (n-C18:1)  (cytosol)
   Genes: Curtobacterium_flaccumfaciens_MEB126__.RAST.CDS.3443 or Curtobacterium_flaccumfaciens_MEB126__.RAST.CDS.2457

108. Lysophospholipase L2 (2-acylglycerophosphoethanolamine, n-C12:0), EC 3.1.1.5
   2-Acyl-sn-glycero-3-phosphoethanolamine (n-C12:0) + H2O => laurate + sn-Glycero-3-phosphoethanolamine + H+  (cytosol)
   Genes: Curtobacterium_flaccumfaciens_MEB126__.RAST.CDS.3443 or Curtobacterium_flaccumfaciens_MEB126__.RAST.CDS.2457

109. Lysophospholipase L2 (2-acylglycerophosphoethanolamine, n-C14:0), EC 3.1.1.5
   2-Acyl-sn-glycero-3-phosphoethanolamine (n-C14:0) + H2O => sn-Glycero-3-phosphoethanolamine + H+ + tetradecanoate (n-C14:0)  (cytosol)
   Genes: Curtobacterium_flaccumfaciens_MEB126__.RAST.CDS.2457 or Curtobacterium_flaccumfaciens_MEB126__.RAST.CDS.3443

110. Lysophospholipase L2 (2-acylglycerophosphoethanolamine, n-C14:1), EC 3.1.1.5
   2-Acyl-sn-glycero-3-phosphoethanolamine (n-C14:1) + H2O => sn-Glycero-3-phosphoethanolamine + H+ + tetradecenoate (n-C14:1)  (cytosol)
   Genes: Curtobacterium_flaccumfaciens_MEB126__.RAST.CDS.3443 or Curtobacterium_flaccumfaciens_MEB126__.RAST.CDS.2457

111. Lysophospholipase L2 (2-acylglycerophosphoethanolamine, n-C16:0), EC 3.1.1.5
   2-Acyl-sn-glycero-3-phosphoethanolamine (n-C16:0) + H2O => sn-Glycero-3-phosphoethanolamine + H+ + Hexadecanoate (n-C16:0)  (cytosol)
   Genes: Curtobacterium_flaccumfaciens_MEB126__.RAST.CDS.2457 or Curtobacterium_flaccumfaciens_MEB126__.RAST.CDS.3443

112. Lysophospholipase L2 (2-acylglycerophosphoethanolamine, n-C16:1), EC 3.1.1.5
   2-Acyl-sn-glycero-3-phosphoethanolamine (n-C16:1) + H2O => sn-Glycero-3-phosphoethanolamine + H+ + Hexadecenoate (n-C16:1)  (cytosol)
   Genes: Curtobacterium_flaccumfaciens_MEB126__.RAST.CDS.3443 or Curtobacterium_flaccumfaciens_MEB126__.RAST.CDS.2457

113. Lysophospholipase L2 (2-acylglycerophosphoethanolamine, n-C18:0), EC 3.1.1.5
   2-Acyl-sn-glycero-3-phosphoethanolamine (n-C18:0) + H2O => sn-Glycero-3-phosphoethanolamine + H+ + octadecanoate (n-C18:0)  (cytosol)
   Genes: Curtobacterium_flaccumfaciens_MEB126__.RAST.CDS.3443 or Curtobacterium_flaccumfaciens_MEB126__.RAST.CDS.2457

114. Lysophospholipase L2 (2-acylglycerophosphoethanolamine, n-C18:1), EC 3.1.1.5
   2-Acyl-sn-glycero-3-phosphoethanolamine (n-C18:1) + H2O => sn-Glycero-3-phosphoethanolamine + H+ + octadecenoate (n-C18:1)  (cytosol)
   Genes: Curtobacterium_flaccumfaciens_MEB126__.RAST.CDS.3443 or Curtobacterium_flaccumfaciens_MEB126__.RAST.CDS.2457

115. Lysophospholipase L2 (2-acylglycerophosphoglycerol, n-C12:0), EC 3.1.1.5
   2-Acyl-sn-glycero-3-phosphoglycerol (n-C12:0) + H2O => laurate + Glycerophosphoglycerol + H+  (cytosol)
   Genes: Curtobacterium_flaccumfaciens_MEB126__.RAST.CDS.2457 or Curtobacterium_flaccumfaciens_MEB126__.RAST.CDS.3443

116. Lysophospholipase L2 (2-acylglycerophosphoglycerol, n-C14:0), EC 3.1.1.5
   2-Acyl-sn-glycero-3-phosphoglycerol (n-C14:0) + H2O => Glycerophosphoglycerol + H+ + tetradecanoate (n-C14:0)  (cytosol)
   Genes: Curtobacterium_flaccumfaciens_MEB126__.RAST.CDS.3443 or Curtobacterium_flaccumfaciens_MEB126__.RAST.CDS.2457

117. Lysophospholipase L2 (2-acylglycerophosphoglycerol, n-C14:1), EC 3.1.1.5
   2-Acyl-sn-glycero-3-phosphoglycerol (n-C14:1) + H2O => Glycerophosphoglycerol + H+ + tetradecenoate (n-C14:1)  (cytosol)
   Genes: Curtobacterium_flaccumfaciens_MEB126__.RAST.CDS.3443 or Curtobacterium_flaccumfaciens_MEB126__.RAST.CDS.2457

118. Lysophospholipase L2 (2-acylglycerophosphoglycerol, n-C16:0), EC 3.1.1.5
   2-Acyl-sn-glycero-3-phosphoglycerol (n-C16:0) + H2O => Glycerophosphoglycerol + H+ + Hexadecanoate (n-C16:0)  (cytosol)
   Genes: Curtobacterium_flaccumfaciens_MEB126__.RAST.CDS.2457 or Curtobacterium_flaccumfaciens_MEB126__.RAST.CDS.3443

119. Lysophospholipase L2 (2-acylglycerophosphoglycerol, n-C16:1), EC 3.1.1.5
   2-Acyl-sn-glycero-3-phosphoglycerol (n-C16:1) + H2O => Glycerophosphoglycerol + H+ + Hexadecenoate (n-C16:1)  (cytosol)
   Genes: Curtobacterium_flaccumfaciens_MEB126__.RAST.CDS.2457 or Curtobacterium_flaccumfaciens_MEB126__.RAST.CDS.3443

120. Lysophospholipase L2 (2-acylglycerophosphoglycerol, n-C18:0), EC 3.1.1.5
   2-Acyl-sn-glycero-3-phosphoglycerol (n-C18:0) + H2O => Glycerophosphoglycerol + H+ + octadecanoate (n-C18:0)  (cytosol)
   Genes: Curtobacterium_flaccumfaciens_MEB126__.RAST.CDS.2457 or Curtobacterium_flaccumfaciens_MEB126__.RAST.CDS.3443

121. Lysophospholipase L2 (2-acylglycerophosphoglycerol, n-C18:1), EC 3.1.1.5
   2-Acyl-sn-glycero-3-phosphoglycerol (n-C18:1) + H2O => Glycerophosphoglycerol + H+ + octadecenoate (n-C18:1)  (cytosol)
   Genes: Curtobacterium_flaccumfaciens_MEB126__.RAST.CDS.3443 or Curtobacterium_flaccumfaciens_MEB126__.RAST.CDS.2457

Subsystem: Glycerophospholipid metabolism